bin85.mdl (vicru93/Community-scale-metabolic-modelling-in-AD): One carbon pool by folate
Organism: an organism or community that the file does not name
10 reactions and 12 genes.
The model file names no subsystems; reactions are grouped by the subsystem or pathway that their identifiers have in BiGG, VMH, KEGG or MetaCyc, so a group may be only a fragment of its pathway.

1. 5-methyltetrahydrofolate:NADP+ oxidoreductase (rxn00910_c0), EC 1.5.1.20
   NADP + 5-Methyltetrahydrofolate ⇌ NADPH + H+ + 5-10-Methylenetetrahydrofolate  (cytosol)
   Genes: bin85.fa_assembly.RAST.CDS.964 and bin85.fa_assembly.RAST.CDS.964_mRNA

2. 5,10-methylenetetrahydrofolate:NADP+ oxidoreductase (rxn00907_c0), EC 1.5.1.5
   NADP + 5-10-Methylenetetrahydrofolate ⇌ NADPH + 5-10-Methenyltetrahydrofolate  (cytosol)
   Genes: bin85.fa_assembly.RAST.CDS.1618

3. 5,10-Methenyltetrahydrofolate 5-hydrolase(decyclizing) (rxn01211_c0), EC 3.5.4.9
   H2O + 5-10-Methenyltetrahydrofolate ⇌ H+ + 10-Formyltetrahydrofolate  (cytosol)
   Genes: bin85.fa_assembly.RAST.CDS.1618

4. 5-Formiminotetrahydrofolate ammonia-lyase (cyclizing) (rxn01654_c0), EC 4.3.1.4
   NH3 + 5-10-Methenyltetrahydrofolate → 2 H+ + 5-Formiminotetrahydrofolate  (cytosol)
   Genes: bin85.fa_assembly.RAST.CDS.2052

5. rxn03005 (rxn03005_c0), EC 2.1.2.2
   2 H+ + Tetrahydrofolate + N-Formyl-GAR ⇌ H2O + 5-10-Methenyltetrahydrofolate + GAR  (cytosol)
   Genes: bin85.fa_assembly.RAST.CDS.2_mRNA and bin85.fa_assembly.RAST.CDS.2

6. S-Aminomethyldihydrolipoylprotein:(6S)-tetrahydrofolate aminomethyltransferase (ammonia-forming) (rxn01652_c0), EC 2.1.2.10
   H2O + 5-10-Methenyltetrahydrofolate ⇌ H+ + 5-Formyltetrahydrofolate  (cytosol)
   Genes: bin85.fa_assembly.RAST.CDS.952 and bin85.fa_assembly.RAST.CDS.952_mRNA

7. 5-methyltetrahydrofolate:NAD+ oxidoreductase (rxn04954_c0), EC 1.5.1.20
   NAD + 5-Methyltetrahydrofolate ⇌ NADH + H+ + 5-10-Methylenetetrahydrofolate  (cytosol)
   Genes: bin85.fa_assembly.RAST.CDS.964 and bin85.fa_assembly.RAST.CDS.964_mRNA

8. Formate:tetrahydrofolate ligase (ADP-forming) (rxn00690_c0), EC 6.3.4.3
   ATP + Formate + Tetrahydrofolate → ADP + Phosphate + 10-Formyltetrahydrofolate  (cytosol)
   Genes: bin85.fa_assembly.RAST.CDS.2163 and bin85.fa_assembly.RAST.CDS.2163_mRNA

9. 5,6,7,8-Tetrahydrofolate:NADP+ oxidoreductase (rxn00686_c0), EC 1.5.1.3
   NADP + Tetrahydrofolate ⇌ NADPH + H+ + Dihydrofolate  (cytosol)
   Genes: bin85.fa_assembly.RAST.CDS.113_mRNA and bin85.fa_assembly.RAST.CDS.113

10. Dihydrofolate:NADP+ oxidoreductase (rxn01602_c0), EC 1.5.1.3
   NADP + Dihydrofolate ⇌ NADPH + H+ + Folate  (cytosol)
   Genes: bin85.fa_assembly.RAST.CDS.113_mRNA and bin85.fa_assembly.RAST.CDS.113